lane122s000521_bin.2.p (franciscozorrilla/soil_auxo): Lysine metabolism
Organism: an organism or community that the file does not name
5 reactions and 4 genes.
The model file names no subsystems; reactions are grouped by the subsystem or pathway that their identifiers have in BiGG, VMH, KEGG or MetaCyc, so a group may be only a fragment of its pathway.

1. Cadaverine aminotranferase (DAPAT)
   1,5-Diaminopentane + 2-Oxoglutarate -> L-Glutamate + H2O + H+ + Piperideine  (cytosol)

2. 5-aminopentanoate:2-oxoglutarate aminotransferase (APTNAT), EC 2.6.1.48
   5-Aminopentanoate + 2-Oxoglutarate <-> L-Glutamate + 5-Oxopentanoate  (cytosol)

3. Glutarate-semialdehyde:NAD+ oxidoreductase (OXPTNDH), EC 1.2.1.20
   H2O + Nicotinamide adenine dinucleotide + 5-Oxopentanoate <-> Glutarate + 2 H+ + Nicotinamide adenine dinucleotide - reduced  (cytosol)
   Genes: NODE_11_length_225616_cov_11_123393_155 or NODE_2_length_593459_cov_11_790907_305

4. Glutaryl-CoA synthetase (GLCOAS), EC 6.2.1.6
   ATP + Coenzyme A + Glutarate -> ADP + Glutaryl-CoA mitochondria + Phosphate  (cytosol)
   Genes: NODE_3_length_467404_cov_12_136510_302

5. Piperideine dehydrogenase (PPRDNDH), EC 1.5.1
   2 H2O + Nicotinamide adenine dinucleotide + Piperideine -> 5-Aminopentanoate + H+ + Nicotinamide adenine dinucleotide - reduced  (cytosol)
   Genes: NODE_8_length_257819_cov_11_309069_67